# Fatty acid biosynthesis - Rhodococcus sp. H-CA8f
KEGG pathway rhoh00061
Organism: Rhodococcus sp. H-CA8f (Prokaryotes > Bacteria > Actinomycetota > Rhodococcus)
Projected from a reference pathway through KEGG orthologs, so not all of it need apply to this organism.
Only part of this genome's gene assignments is listed here.
Class: Metabolism > Lipid metabolism

## Fatty acid biosynthesis, initiation (module M00082, complete in this genome)
(1) Acetyl-CoA <=> Malonyl-CoA. ATP + Acetyl-CoA + HCO3- <=> ADP + Orthophosphate + Malonyl-CoA (R00742, EC 6.4.1.2). Catalysed by acetyl-CoA/propionyl-CoA/long-chain acyl-CoA carboxylase, biotin carboxylase, biotin carboxyl carrier protein: CPI83_18700; acetyl-CoA/propionyl-CoA carboxylase carboxyl transferase subunit: CPI83_11865.
(2) Malonyl-CoA => Malonyl-[acyl-carrier protein]. Malonyl-CoA + Acyl-carrier protein <=> CoA + Malonyl-[acyl-carrier protein] (R01626, EC 2.3.1.39). Catalysed by [acyl-carrier-protein] S-malonyltransferase: CPI83_11880.
(3) From the substrate of step 1: Acetyl-CoA => Acetyl-[acyl-carrier protein]. Reaction R01624.
(4) Acetyl-[acyl-carrier protein] + Malonyl-[acyl-carrier protein] => Acetoacetyl-[acp]. Reaction R04355.
  Alternative to steps 3-4: Acetyl-CoA + Malonyl-[acyl-carrier protein] => Acetoacetyl-[acp]. Acetyl-CoA + Malonyl-[acyl-carrier protein] <=> Acetoacetyl-[acp] + CoA + CO2 (R10707, EC 2.3.1.180). Catalysed by 3-oxoacyl-[acyl-carrier-protein] synthase III: CPI83_03020, CPI83_30380, CPI83_30385.

## Further reactions
  Acetoacetyl-[acp] <=> (3R)-3-Hydroxybutanoyl-[acyl-carrier protein]. (3R)-3-Hydroxybutanoyl-[acyl-carrier protein] + NADP+ <=> Acetoacetyl-[acp] + NADPH + H+ (R04533, EC 1.1.1.100). Catalysed by 3-oxoacyl-[acyl-carrier protein] reductase: CPI83_02780, CPI83_02955, CPI83_04145, CPI83_04290, CPI83_05730, CPI83_06020, CPI83_11635, CPI83_23670.
  3-Oxohexanoyl-[acp] <=> (3R)-3-Hydroxyhexanoyl-[acyl-carrier protein]. (3R)-3-Hydroxyhexanoyl-[acyl-carrier protein] + NADP+ <=> 3-Oxohexanoyl-[acp] + NADPH + H+ (R04953, EC 1.1.1.100). Catalysed by 3-oxoacyl-[acyl-carrier protein] reductase: CPI83_02780, CPI83_02955, CPI83_04145, CPI83_04290, CPI83_05730, CPI83_06020, CPI83_11635, CPI83_23670.
  3-Oxooctanoyl-[acp] <=> (3R)-3-Hydroxyoctanoyl-[acyl-carrier protein]. (3R)-3-Hydroxyoctanoyl-[acyl-carrier protein] + NADP+ <=> 3-Oxooctanoyl-[acp] + NADPH + H+ (R04536, EC 1.1.1.100). Catalysed by 3-oxoacyl-[acyl-carrier protein] reductase: CPI83_02780, CPI83_02955, CPI83_04145, CPI83_04290, CPI83_05730, CPI83_06020, CPI83_11635, CPI83_23670.
  3-Oxodecanoyl-[acp] <=> (3R)-3-Hydroxydecanoyl-[acyl-carrier protein]. (3R)-3-Hydroxydecanoyl-[acyl-carrier protein] + NADP+ <=> 3-Oxodecanoyl-[acp] + NADPH (R04534, EC 1.1.1.100). Catalysed by 3-oxoacyl-[acyl-carrier protein] reductase: CPI83_02780, CPI83_02955, CPI83_04145, CPI83_04290, CPI83_05730, CPI83_06020, CPI83_11635, CPI83_23670.
  3-Oxododecanoyl-[acp] <=> (3R)-3-Hydroxydodecanoyl-[acyl-carrier protein]. (3R)-3-Hydroxydodecanoyl-[acyl-carrier protein] + NADP+ <=> 3-Oxododecanoyl-[acp] + NADPH + H+ (R04964, EC 1.1.1.100). Catalysed by 3-oxoacyl-[acyl-carrier protein] reductase: CPI83_02780, CPI83_02955, CPI83_04145, CPI83_04290, CPI83_05730, CPI83_06020, CPI83_11635, CPI83_23670.
  3-Oxotetradecanoyl-[acp] <=> (3R)-3-Hydroxytetradecanoyl-[acyl-carrier protein]. (3R)-3-Hydroxytetradecanoyl-[acyl-carrier protein] + NADP+ <=> 3-Oxotetradecanoyl-[acp] + NADPH + H+ (R04566, EC 1.1.1.100). Catalysed by 3-oxoacyl-[acyl-carrier protein] reductase: CPI83_02780, CPI83_02955, CPI83_04145, CPI83_04290, CPI83_05730, CPI83_06020, CPI83_11635, CPI83_23670.
  3-Oxohexadecanoyl-[acp] <=> (3R)-3-Hydroxypalmitoyl-[acyl-carrier protein]. (3R)-3-Hydroxypalmitoyl-[acyl-carrier protein] + NADP+ <=> 3-Oxohexadecanoyl-[acp] + NADPH + H+ (R04543, EC 1.1.1.100). Catalysed by 3-oxoacyl-[acyl-carrier protein] reductase: CPI83_02780, CPI83_02955, CPI83_04145, CPI83_04290, CPI83_05730, CPI83_06020, CPI83_11635, CPI83_23670.
  Hexadecanoic acid => Palmitoyl-CoA. ATP + Hexadecanoic acid + CoA <=> AMP + Palmitoyl-CoA + Diphosphate (R01280, EC 6.2.1.3). Catalysed by long-chain-fatty-acid---CoA ligase: CPI83_02210, CPI83_02715, CPI83_02740, CPI83_04360, CPI83_09770, CPI83_10080, CPI83_12340, CPI83_26990, CPI83_28275, CPI83_28465.
  3-Oxoacyl-[acyl-carrier protein] <=> (3R)-3-Hydroxyacyl-[acyl-carrier protein]. (3R)-3-Hydroxyacyl-[acyl-carrier protein] + NADP+ <=> 3-Oxoacyl-[acyl-carrier protein] + NADPH + H+ (R02767, EC 1.1.1.100). Catalysed by 3-oxoacyl-[acyl-carrier protein] reductase: CPI83_02780, CPI83_02955, CPI83_04145, CPI83_04290, CPI83_05730, CPI83_06020, CPI83_11635, CPI83_23670.
  3-Oxostearoyl-[acp] <=> (3R)-3-Hydroxyoctadecanoyl-[acyl-carrier protein]. 3-Oxostearoyl-[acp] + NADPH + H+ <=> (3R)-3-Hydroxyoctadecanoyl-[acyl-carrier protein] + NADP+ (R07763, EC 1.1.1.100). Catalysed by 3-oxoacyl-[acyl-carrier protein] reductase: CPI83_02780, CPI83_02955, CPI83_04145, CPI83_04290, CPI83_05730, CPI83_06020, CPI83_11635, CPI83_23670.
  Octadecanoyl-[acyl-carrier protein] => Oleoyl-[acyl-carrier protein]. Octadecanoyl-[acyl-carrier protein] + 2 Reduced ferredoxin + Oxygen + 2 H+ <=> Oleoyl-[acyl-carrier protein] + 2 Oxidized ferredoxin + 2 H2O (R03370, EC 1.14.19.2). Catalysed by acyl-[acyl-carrier protein] desaturase: CPI83_06275.
  Hexadecanoyl-[acp] => Hexadecenoyl-[acyl-carrier protein]. Hexadecanoyl-[acp] + 2 Reduced ferredoxin + Oxygen + 2 H+ <=> Hexadecenoyl-[acyl-carrier protein] + 2 Oxidized ferredoxin + 2 H2O (R08161, EC 1.14.19.2). Catalysed by acyl-[acyl-carrier protein] desaturase: CPI83_06275.
  Long-chain fatty acid => Long-chain acyl-CoA. ATP + Long-chain fatty acid + CoA <=> AMP + Diphosphate + Long-chain acyl-CoA (R00390, EC 6.2.1.3). Catalysed by long-chain-fatty-acid---CoA ligase: CPI83_02210, CPI83_02715, CPI83_02740, CPI83_04360, CPI83_09770, CPI83_10080, CPI83_12340, CPI83_26990, CPI83_28275, CPI83_28465.

## Modules complete in this genome
  beta-Oxidation, acyl-CoA synthesis (M00086)
  Fatty acid biosynthesis, initiation (M00082)
  Fatty acid biosynthesis, elongation (M00083)
